Thiamine metabolism in Klebsiella pneumoniae subsp rhinoscleris ATCC 13884
Subsystem of AGORA2 Klebsiella pneumoniae subsp rhinoscleris ATCC 13884, a genome-scale metabolic model of Klebsiella pneumoniae subsp rhinoscleris ATCC 13884, version 2.01. It holds 16 reactions and 23 genes.
Reactions are grouped by the subsystem they have in other AGORA2 strains.

1. 4-amino-5-hydroxymethyl-2-methylpyrimidine synthetase
   5-amino-1-(5-phospho-D-ribosyl)imidazole + H2O → 4-Amino-5-hydroxymethyl-2-methylpyrimidine + glycolaldehyde + 0.5 O2 + phosphate  (cytoplasm)
   Genes: BN1223_RS26660
   MetaNetX MNXR80464

2. hydroxymethylpyrimidine kinase (ATP), EC 2.7.1.49
   4-Amino-5-hydroxymethyl-2-methylpyrimidine + ATP → 4-Amino-2-methyl-5-phosphomethylpyrimidine + ADP + H+  (cytoplasm)
   Genes: BN1223_RS10515
   MetaNetX MNXR2985

3. phosphomethylpyrimidine kinase, EC 2.7.4.7
   4-Amino-2-methyl-5-phosphomethylpyrimidine + ATP → 2-Methyl-4-amino-5-hydroxymethylpyrimidine diphosphate + ADP  (cytoplasm)
   Genes: 667127.3.2166_18.peg
   MetaNetX MNXR69768

4. thiamine-phosphate diphosphorylase, EC 2.5.1.3
   2-Methyl-4-amino-5-hydroxymethylpyrimidine diphosphate + 4-Methyl-5-(2-phosphoethyl)-thiazole + H+ → Diphosphate + Thiamin monophosphate  (cytoplasm)
   Genes: BN1223_RS26665
   MetaNetX MNXR55960

5. Thiamin Phosphatase, EC 3.1.3.1, 3.1.3.100, 3.1.3.2
   H2O + Thiamin monophosphate → phosphate + Thiamin  (cytoplasm)
   Genes: WP_002911505.1
   KEGG R02135; MetaNetX MNXR104823

6. thiamine kinase, EC 2.7.1.89
   ATP + Thiamin → ADP + H+ + Thiamin monophosphate  (cytoplasm)
   Genes: BN1223_RS05170 or WP_004140667.1 or WP_004146797.1

7. thiamine-phosphate kinase, EC 2.7.4.16
   ATP + Thiamin monophosphate → ADP + Thiamine diphosphate  (cytoplasm)
   Genes: BN1223_RS08115

8. Thiamine-phosphate diphosphorylase
   2-Methyl-4-amino-5-hydroxymethylpyrimidine diphosphate + 4-Methyl-5-[2-(phosphonooxy)ethyl]-1,3-thiazole-2-carboxylate + 2 H+ ⇌ CO2 + Diphosphate + Thiamin monophosphate  (cytoplasm)
   Genes: 667127.3.5012_5.peg

9. thiaminase, EC 3.5.99.2
   H2O + Thiamin → 4-Amino-5-hydroxymethyl-2-methylpyrimidine + 4-Methyl-5-(2-hydroxyethyl)-thiazole + H+  (cytoplasm)
   Genes: WP_032451932.1 or WP_002894749.1 or BN1223_RS01565
   MetaNetX MNXR5106

10. hydroxyethylthiazole kinase, EC 2.7.1.50
   4-Methyl-5-(2-hydroxyethyl)-thiazole + ATP → 4-Methyl-5-(2-phosphoethyl)-thiazole + ADP + H+  (cytoplasm)
   Genes: BN1223_RS10520 or WP_020947280.1
   MetaNetX MNXR2946

11. 4-amino-2-methyl-5-phosphomethylpyrimidine synthetase
   5-amino-1-(5-phospho-D-ribosyl)imidazole + H2O + NAD+ → 4-Amino-2-methyl-5-phosphomethylpyrimidine + 2 Formate + 3 H+ + NADH  (cytoplasm)
   MetaNetX MNXR68362

12. 4-amino-2-methyl-5-phosphomethylpyrimidine synthetase
   5-amino-1-(5-phospho-D-ribosyl)imidazole + S-Adenosyl-L-methionine → 4-Amino-2-methyl-5-phosphomethylpyrimidine + carbon monoxide + 5-Deoxyadenosine + Formate + 2 H+ + L-methionine  (cytoplasm)
   Genes: 667127.3.5011_16.peg

13. sarcosine:oxygen oxidoreductase (deaminating)
   H2O + O2 + Sarcosine → glyoxylate + Hydrogen peroxide + methylammonium  (cytoplasm)

14. tRNA uracil 4-sulfurtransferase
   Adenylyl-[ThiS protein] + S-sulfanylcysteine-[IscS protein] + NADPH ⇌ AMP + HS-[IscS protein] + NADP+ + Thiocarboxy-[ThiS protein]  (cytoplasm)
   Genes: 667127.3.2640_21.peg

15. Thiazole synthase
   1-deoxy-D-xylulose 5-phosphate + Iminoglycine + Thiocarboxy-[ThiS protein] ⇌ 2-[(2R,5Z)-2-Carboxy-4-methylthiazol-5(2H)-ylidene]ethyl phosphate + 2 H2O + H+ + [ThiS protein]  (cytoplasm)
   Genes: 667127.3.5014.peg

16. thiazole phosphate synthesis
   ATP + L-cysteine + 1-deoxy-D-xylulose 5-phosphate + L-tyrosine → 4-Hydroxy-benzyl alcohol + 4-Methyl-5-(2-phosphoethyl)-thiazole + L-alanine + AMP + CO2 + H2O + H+ + Diphosphate  (cytoplasm)
   Genes: unknown gene and BN1223_RS26680 and WP_004143237.1 and unknown gene and (BN1223_RS26675 or WP_002884183.1) and BN1223_RS26670
   MetaNetX MNXR69971

Genes: BN1223_RS26660, 667127.3.5011_16.peg, 667127.3.5014.peg, BN1223_RS10520, WP_020947280.1, BN1223_RS10515, 667127.3.2166_18.peg, 667127.3.2640_21.peg, WP_002911505.1, BN1223_RS26680, WP_004143237.1, BN1223_RS26675, WP_002884183.1, BN1223_RS26670, BN1223_RS05170, WP_004140667.1, WP_004146797.1, WP_032451932.1, WP_002894749.1, BN1223_RS01565, BN1223_RS08115, BN1223_RS26665, 667127.3.5012_5.peg